Cell Envelope Biosynthesis in Pseudomonas aeruginosa PAO1
Subsystem of gapped_model (csiro/PLUM), a genome-scale metabolic model of Pseudomonas aeruginosa PAO1. It holds 19 reactions and 20 genes.
The model file names no subsystems; reactions are grouped by the subsystem or pathway that their identifiers have in BiGG, VMH, KEGG or MetaCyc, so a group may be only a fragment of its pathway.

1. glucosamine-1-phosphate N-acetyltransferase (G1PACT), EC 2.3.1.157, 2.3.1.4
   Acetyl-CoA + D-Glucosamine 1-phosphate => N-Acetyl-D-glucosamine 1-phosphate + CoA + H+  (cytosol)
   Genes: glmU

2. UDP-N-acetylglucosamine diphosphorylase (UAGDP), EC 2.7.7.23
   N-Acetyl-D-glucosamine 1-phosphate + H+ + UTP => Diphosphate + UDP-N-acetyl-D-glucosamine  (cytosol)
   Genes: glmU

3. UDP-N-acetylglucosamine 1-carboxyvinyltransferase (UAGCVT), EC 2.5.1.7
   Phosphoenolpyruvate + UDP-N-acetyl-D-glucosamine => Phosphate + UDP-N-acetyl-3-O-(1-carboxyvinyl)-D-glucosamine  (cytosol)
   Genes: murA

4. UDP-N-acetylenolpyruvoylglucosamine reductase (UAPGR), EC 1.3.1.98
   H+ + NADPH + UDP-N-acetyl-3-O-(1-carboxyvinyl)-D-glucosamine => NADP+ + UDP-N-acetylmuramate  (cytosol)
   Genes: murB

5. UDP-N-acetylmuramoyl-L-alanine synthetase (UAMAS), EC 6.3.2.8
   L-Alanine + ATP + UDP-N-acetylmuramate => ADP + H+ + Phosphate + UDP-N-acetylmuramoyl-L-alanine  (cytosol)
   Genes: murC

6. UDP-N-acetylmuramoyl-L-alanyl-D-glutamate synthetase (UAMAGS), EC 6.3.2.9
   ATP + D-Glutamate + UDP-N-acetylmuramoyl-L-alanine => ADP + H+ + Phosphate + UDP-N-acetylmuramoyl-L-alanyl-D-glutamate  (cytosol)
   Genes: murD

7. UDP-N-acetylmuramoyl-L-alanyl-D-glutamyl-meso-2,6-diaminopimelate synthetase (UAAGDS), EC 6.3.2.13
   meso-2,6-Diaminoheptanedioate + ATP + UDP-N-acetylmuramoyl-L-alanyl-D-glutamate => ADP + H+ + Phosphate + UDP-N-acetylmuramoyl-L-alanyl-D-gamma-glutamyl-meso-2,6-diaminopimelate  (cytosol)
   Genes: murE

8. UDP-N-acetylmuramoyl-L-alanyl-D-glutamyl-meso-2,6-diaminopimeloyl-D-alanyl-D-alanine synthetase (UGMDDS), EC 6.3.2.10
   D-Alanyl-D-alanine + ATP + UDP-N-acetylmuramoyl-L-alanyl-D-gamma-glutamyl-meso-2,6-diaminopimelate => ADP + H+ + Phosphate + UDP-N-acetylmuramoyl-L-alanyl-D-glutamyl-meso-2,6-diaminopimeloyl-D-alanyl-D-alanine  (cytosol)
   Genes: murF

9. phospho-N-acetylmuramoyl-pentapeptide-transferase (meso-2,6-diaminopimelate) (PAPPT3), EC 2.7.8.13
   Undecaprenyl phosphate + UDP-N-acetylmuramoyl-L-alanyl-D-glutamyl-meso-2,6-diaminopimeloyl-D-alanyl-D-alanine => Undecaprenyl-diphospho-N-acetylmuramoyl-L-alanyl-D-glutamyl-meso-2,6-diaminopimeloyl-D-alanyl-D-alanine + UMP  (cytosol)
   Genes: mraY

10. glucose-1-phosphate thymidylyltransferase (G1PTMT)
   dTTP + D-Glucose 1-phosphate + H+ => dTDPglucose + Diphosphate  (cytosol)
   Genes: rmlA

11. dTDPglucose 4,6-dehydratase (TDPGDH), EC 4.2.1.46
   dTDPglucose => dTDP-4-dehydro-6-deoxy-D-glucose + H2O  (cytosol)
   Genes: rmlB

12. dTDP-4-dehydrorhamnose 3,5-epimerase (TDPDRE), EC 5.1.3.13
   dTDP-4-dehydro-6-deoxy-D-glucose <=> dTDP-4-dehydro-6-deoxy-L-mannose  (cytosol)
   Genes: rmlC

13. dTDP-4-dehydrorhamnose reductase (TDPDRR), EC 1.1.1.133
   dTDP-6-deoxy-L-mannose + NADP+ <=> dTDP-4-dehydro-6-deoxy-L-mannose + H+ + NADPH  (cytosol)
   Genes: rmlD

14. UTP-glucose-1-phosphate uridylyltransferase (irreversible) (GALUi), EC 2.7.7.64, 2.7.7.9
   D-Glucose 1-phosphate + H+ + UTP => Diphosphate + UDPglucose  (cytosol)
   Genes: galU

15. glutamine-fructose-6-phosphate transaminase (GF6PTA), EC 2.6.1.16
   D-Fructose 6-phosphate + L-Glutamine => D-Glucosamine 6-phosphate + L-Glutamate  (cytosol)
   Genes: glmS

16. phosphoglucosamine mutase (PGAMT), EC 5.4.2.10
   D-Glucosamine 1-phosphate <=> D-Glucosamine 6-phosphate  (cytosol)
   Genes: glmM

17. glutamate racemase (GLUR), EC 5.1.1.3
   D-Glutamate <=> L-Glutamate  (cytosol)
   Genes: murI

18. mannose-1-phosphate guanylyltransferase (GDP) reversible (MAN1PT2_r), EC 2.7.7.22
   GDP + H+ + D-Mannose 1-phosphate <=> GDP-D-mannose + Phosphate  (cytosol)
   Genes: wbpW or pslB or algA

19. undecaprenyl-diphosphatase (UDCPDP)
   H2O + Undecaprenyl diphosphate => H+ + Phosphate + Undecaprenyl phosphate  (cytosol)
   Genes: bacA

Genes: glmU, rmlA, galU, glmS, murI, wbpW, pslB, algA, mraY, glmM, rmlC, rmlD, rmlB, murE, murA, murD, murC, murB, bacA, murF